One subsystem of bin_45 (hariszaf/microbetag), a genome-scale metabolic model of an organism or community that the file does not name: 3 reactions.
The model file names no subsystems; reactions are grouped by the subsystem or pathway that their identifiers have in BiGG, VMH, KEGG or MetaCyc, so a group may be only a fragment of its pathway.

reaction | equation | compartment | EC | gene rule | PMID
acetyl-CoA:acetoacetyl-CoA C-acetyltransferase (thioester-hydrolysing, carboxymethyl-forming) | H2O + Acetyl-CoA + Acetoacetyl-CoA => HMG-CoA + CoA + H+ | cytosol | 2.3.3.10, 4.1.3.5 | - | -
succinyl-CoA:acetoacetate CoA-transferase | Succinate + Acetoacetyl-CoA => Succinyl-CoA + Acetoacetate | cytosol | 2.8.3.5 | - | -
(S)-3-hydroxy-3-methylglutaryl-CoA acetoacetate-lyase (acetyl-CoA-forming) | Acetyl-CoA + Acetoacetate => HMG-CoA | cytosol | 4.1.3.4 | - | -

Subsystem: Synthesis and degradation of ketone bodies